Fructose and mannose metabolism in an organism or community that the file does not name
Subsystem of SRR9275564.asm1 (Gibbons-Lab/2021_microbiome_course_data), a genome-scale metabolic model of an organism or community that the file does not name. It holds 8 reactions and 8 genes.
The model file names no subsystems; reactions are grouped by the subsystem or pathway that their identifiers have in BiGG, VMH, KEGG or MetaCyc, so a group may be only a fragment of its pathway.

reaction | equation | compartment | EC | gene rule | PMID
A6PAG | ATP + D-Galactose -> ADP + D-Galactose 6-phosphate + H+ | cytosol | - | k141_115_145 | -
A6PAG2 | ATP + Beta D-Galactose -> ADP + D-Galactose 6-phosphate + H+ | cytosol | - | k141_115_145 | -
CD6P | CTP + D-Fructose 6-phosphate -> CDP + D-Fructose 1,6-bisphosphate + H+ | cytosol | - | k141_197_79 | -
FBA2: D Fructose 1 phosphate D glyceraldehyde 3 phosphate lyase | D-Fructose 1-phosphate <-> Dihydroxyacetone phosphate + D-Glyceraldehyde | cytosol | 4.1.2.13 | k141_203_119 | -
ID6P | D-Fructose 6-phosphate + ITP -> D-Fructose 1,6-bisphosphate + H+ + IDP | cytosol | - | k141_197_79 | -
MAN1PT: Mannose 1 phosphate guanylyltransferase | GTP + H+ + D-Mannose 1-phosphate -> GDP-D-mannose + Diphosphate | cytosol | 2.7.7.13 | k141_199_27 or k141_333_5 or k141_36_19 or k141_8_36 | -
SBTD_D2: D sorbitol dehydrogenase  D fructose producing | NAD+ + D-Sorbitol -> D-Fructose + H+ + NADH | cytosol | 1.1.1.14, 1.1.1.15 | k141_218_47 | -
r0191: UTP:D-fructose-6-phosphate 1-phosphotransferase EC:2.7.1.11 | D-Fructose 6-phosphate + UTP -> D-Fructose 1,6-bisphosphate + H+ + UDP | cytosol | - | k141_197_79 | -